Coproplasma_avistercoris_corn_gapFilled_adapted (ParkinsonLab/Chicken_microbiome): L-arginine biosynthesis II (acetyl cycle)
Organism: an organism or community that the file does not name
11 reactions and 10 genes.

1. L-Glutamine amidohydrolase, EC 6.3.5.5, 2.7.2.9
   H2O + L-Glutamine -> L-Glutamate + NH3  (cytosol)
   Genes: k141_511_2209_5358 and k141_511_1143_2204 and k141_638_5808_7274
   KEGG R00256; MetaNetX MNXR100030

2. Acetyl-CoA:L-glutamate N-acetyltransferase, EC 2.3.1.1
   L-Glutamate + Acetyl-CoA -> H+ + CoA + N-Acetyl-L-glutamate  (cytosol)
   Genes: k141_727_3146_1971
   KEGG R00259; MetaNetX MNXR95259

3. ATP:N-acetyl-L-glutamate 5-phosphotransferase, EC 2.7.2.8
   ATP + N-Acetyl-L-glutamate <-> ADP + n-acetylglutamyl-phosphate  (cytosol)
   Genes: k141_727_1937_1092
   KEGG R02649; MetaNetX MNXR95256

4. N-acetyl-L-glutamate-5-semialdehyde:NADP+ 5-oxidoreductase (phosphrylating), EC 1.2.1.38
   Phosphate + NADP + 2-Acetamido-5-oxopentanoate <-> H+ + NADPH + n-acetylglutamyl-phosphate  (cytosol)
   Genes: k141_727_4241_3321
   KEGG R03443; MetaNetX MNXR95530

5. N2-Acetyl-L-ornithine:L-glutamate N-acetyltransferase, EC 2.3.1.35
   L-Glutamate + N-Acetylornithine -> N-Acetyl-L-glutamate + Ornithine  (cytosol)
   Genes: k141_727_3146_1971
   KEGG R02282; MetaNetX MNXR102221

6. Carbamoyl-phosphate:L-ornithine carbamoyltransferase, EC 2.1.3.3
   Carbamoylphosphate + Ornithine <-> H+ + Phosphate + Citrulline  (cytosol)
   Genes: k141_511_178_1074
   KEGG R01398; MetaNetX MNXR102137

7. L-Citrulline:L-aspartate ligase (AMP-forming), EC 6.3.4.5
   ATP + L-Aspartate + Citrulline -> 2 H+ + AMP + PPi + L-Argininosuccinate  (cytosol)
   Genes: k141_727_5497_4304
   MetaNetX MNXR95949

8. 2-(Nomega-L-arginino)succinate arginine-lyase (fumarate-forming), EC 4.3.2.1
   L-Argininosuccinate <-> Fumarate + L-Arginine  (cytosol)
   Genes: k141_226_3869_5221
   MetaNetX MNXR95948

9. N2-Acetyl-L-ornithine:2-oxoglutarate aminotransferase, EC 2.6.1.11, 2.6.1.69
   2-Oxoglutarate + N-Acetylornithine <-> L-Glutamate + 2-Acetamido-5-oxopentanoate  (cytosol)
   Genes: k141_727_1036_41
   KEGG R02283; MetaNetX MNXR95388

10. hydrogen-carbonate:L-glutamine amido-ligase (ADP-forming, carbamate-phosphorylating), EC 6.3.5.5, 2.7.2.9
   H2O + 2 ATP + L-Glutamine + H2CO3 -> 2 H+ + 2 ADP + Phosphate + L-Glutamate + Carbamoylphosphate  (cytosol)
   Genes: k141_511_2209_5358 and k141_511_1143_2204
   KEGG R00575; MetaNetX MNXR96485

11. rxn07456, EC 6.3.5.5, 2.7.2.9
   2 ATP + NH3 + H2CO3 -> 2 H+ + 2 ADP + Phosphate + Carbamoylphosphate  (cytosol)
   Genes: k141_511_2209_5358 and k141_511_1143_2204
   KEGG R07641; MetaNetX MNXR96486